One subsystem of SRR9220391.asm1 (Gibbons-Lab/2021_microbiome_course_data), a genome-scale metabolic model of an organism or community that the file does not name: 14 reactions and 2 genes.
The model file names no subsystems; reactions are grouped by the subsystem or pathway that their identifiers have in BiGG, VMH, KEGG or MetaCyc, so a group may be only a fragment of its pathway.

1. 1 Pyrroline 2 carboxylate cyclation
   5-Amino-2-oxopentanoate <=> 1-Pyrroline-2-carboxylate + H2O + H+  (cytosol)
   Genes: none (spontaneous)

2. Aminopeptidase  Ala His
   L alaninylhistidine + H2O => L-Alanine + L-Histidine  (cytosol)
   Genes: k141_149_121 or k141_88_2

3. Aminopeptidase  Ala Leu
   L alaninylleucine + H2O => L-Alanine + L-Leucine  (cytosol)
   Genes: k141_149_121 or k141_88_2

4. Hydrolysis of Leucylleucine in the small intestine for cellular uptake, EC 3.4.13
   H2O + Leucylleucine <=> 2 L-Leucine  (cytosol)
   Genes: k141_149_121 or k141_88_2

5. Aminopeptidase  Ala Thr
   L alaninylthreonine + H2O => L-Alanine + L-Threonine  (cytosol)
   Genes: k141_149_121 or k141_88_2

6. Aminopeptidase  Ala Trp
   L alaninyltryptophan + H2O => L-Alanine + L-Tryptophan  (cytosol)
   Genes: k141_149_121 or k141_88_2

7. Aminopeptidase  Gly Gln
   L glycinylglutamine + H2O => L-Glutamine + Glycine  (cytosol)
   Genes: k141_149_121 or k141_88_2

8. Aminopeptidase  Gly Glu
   L glycinylglutamate + H2O => L-Glutamate + Glycine  (cytosol)
   Genes: k141_149_121 or k141_88_2

9. Aminopeptidase  Gly Met
   L Glycinylmethionine + H2O => Glycine + L-Methionine  (cytosol)
   Genes: k141_149_121 or k141_88_2

10. Aminopeptidase  Gly Ser
   L glycinylserine + H2O => Glycine + L-Serine  (cytosol)
   Genes: k141_149_121 or k141_88_2

11. Aminopeptidase  His Gly
   H2O + L histidinylglycine => Glycine + L-Histidine  (cytosol)
   Genes: k141_149_121 or k141_88_2

12. Aminopeptidase  His His
   H2O + L histidinylhistidine => 2 L-Histidine  (cytosol)
   Genes: k141_149_121 or k141_88_2

13. Hydrolysis of glycylycine for uptake
   Glycylglycine + H2O => 2 Glycine  (cytosol)
   Genes: k141_149_121 or k141_88_2

14. Hydrolysis of glycylphenylalanine, EC 3.4.11.2
   Glycylphenylalanine + H2O => Glycine + L-Phenylalanine  (cytosol)
   Genes: k141_149_121 or k141_88_2

Subsystem: Alternate Carbon and Nitrogen source, Dipeptide Metabolism